One subsystem of E. coli iJR904 (bioasp/meneco-pp), a genome-scale metabolic model of an organism or community that the file does not name: 6 reactions.
The model file names no subsystems; reactions are grouped by the subsystem or pathway that their identifiers have in BiGG, VMH, KEGG or MetaCyc, so a group may be only a fragment of its pathway.

1. 6-phosphogluconate dehydratase, EC 4.2.1.12
   6-Phospho-D-gluconate → 2-Dehydro-3-deoxy-D-gluconate 6-phosphate + H2O  (cytosol)

2. 2-dehydro-3-deoxy-phosphogluconate aldolase, EC 4.1.2.14, 4.1.2.55
   2-Dehydro-3-deoxy-D-gluconate 6-phosphate → Pyruvate + Glyceraldehyde 3-phosphate  (cytosol)

3. Transketolase, EC 2.2.1.1
   Alpha-D-Ribose 5-phosphate + xu5p-D ⇌ Sedoheptulose 7-phosphate + Glyceraldehyde 3-phosphate  (cytosol)

4. Sedoheptulose 1,7-bisphosphate D-glyceraldehyde-3-phosphate-lyase, EC 4.1.2, 4.1.2.13
   Sedoheptulose 1,7-bisphosphate ⇌ D-Erythrose 4-phosphate + Dihydroxyacetone phosphate  (cytosol)

5. Glucose 6-phosphate dehydrogenase, EC 1.1.1.363, 1.1.1.49
   D-Glucose 6-phosphate + Nicotinamide adenine dinucleotide phosphate ⇌ H+ + Nicotinamide adenine dinucleotide phosphate - reduced + 6-phospho-D-glucono-1,5-lactone  (cytosol)

6. Phosphogluconate dehydrogenase, EC 1.1.1.351, 1.1.1.44
   6-Phospho-D-gluconate + Nicotinamide adenine dinucleotide phosphate → CO2 + Nicotinamide adenine dinucleotide phosphate - reduced + ru5p-D  (cytosol)

Subsystem: Pentose phosphate pathway